Glycine, serine and threonine metabolism in an organism or community that the file does not name
Subsystem of MEint1091 (celawson87/reverseEcology), a genome-scale metabolic model of an organism or community that the file does not name. It holds 18 reactions and 23 genes.
The model file names no subsystems; reactions are grouped by the subsystem or pathway that their identifiers have in BiGG, VMH, KEGG or MetaCyc, so a group may be only a fragment of its pathway.

1. L-Homoserine:NADP+ oxidoreductase, EC 1.1.1.3
   NADP + L-Homoserine <=> H+ + L-Aspartate4-semialdehyde + NADPH  (cytosol)
   Genes: MEint1091_CDS_2694

2. L-Homoserine:NAD+ oxidoreductase, EC 1.1.1.3
   NAD + L-Homoserine <=> NADH + H+ + L-Aspartate4-semialdehyde  (cytosol)
   Genes: MEint1091_CDS_2694

3. 3-Phosphoserine:2-oxoglutarate aminotransferase, EC 2.6.1.52
   phosphoserine + 2-Oxoglutarate <=> L-Glutamate + 3-Phosphonooxypyruvate  (cytosol)
   Genes: MEint1091_CDS_2394

4. 3-Phospho-D-glycerate:NAD+ 2-oxidoreductase, EC 1.1.1.95
   NAD + 3-Phosphoglycerate <=> NADH + H+ + 3-Phosphonooxypyruvate  (cytosol)
   Genes: MEint1091_CDS_2552 or MEint1091_CDS_2572

5. ATP:L-homoserine O-phosphotransferase, EC 2.7.1.39
   L-Homoserine + ATP <=> O-Phospho-L-homoserine + ADP  (cytosol)
   Genes: MEint1091_CDS_3650

6. O-Phospho-L-homoserine phospho-lyase (adding water), EC 4.2.3.1, 4.2.99.2
   H2O + O-Phospho-L-homoserine => L-Threonine + H+ + Phosphate  (cytosol)
   Genes: MEint1091_CDS_3258 or MEint1091_CDS_2693

7. L-Threonine acetaldehyde-lyase, EC 4.1.2.5
   L-Threonine <=> Acetaldehyde + Glycine  (cytosol)
   Genes: MEint1091_CDS_2171

8. glycine:lipoylprotein oxidoreductase (decarboxylating and, EC 1.4.4.2
   Glycine + Lipoylprotein + H+ => CO2 + S-Aminomethyldihydrolipoylprotein  (cytosol)
   Genes: MEint1091_CDS_2174

9. S-aminomethyldihydrolipoylprotein:(6S)-tetrahydrofolate, EC 2.1.2.10
   Tetrahydrofolate + S-Aminomethyldihydrolipoylprotein => NH3 + Dihydrolipolprotein + 5-10-Methylenetetrahydrofolate  (cytosol)
   Genes: MEint1091_CDS_3318 and (MEint1091_CDS_2176 or MEint1091_CDS_1480)

10. 5,10-Methylenetetrahydrofolate:glycine hydroxymethyltransferase, EC 2.1.2.1
   Glycine + H2O + 5-10-Methylenetetrahydrofolate <=> L-Serine + Tetrahydrofolate  (cytosol)
   Genes: MEint1091_CDS_2673

11. L-Serine hydro-lyase (adding indoleglycerol-phosphate), EC 4.2.1.20
   L-Serine + Indoleglycerol phosphate => L-Tryptophan + Glyceraldehyde3-phosphate + H2O  (cytosol)
   Genes: MEint1091_CDS_2762 and MEint1091_CDS_2761

12. dihydrolipoylprotein:NAD+ oxidoreductase, EC 1.8.1.4
   NAD + Dihydrolipolprotein <=> NADH + H+ + Lipoylprotein  (cytosol)
   Genes: MEint1091_CDS_3527 or (MEint1091_CDS_3318 and unknown genes or (MEint1091_CDS_3318 and MEint1091_CDS_2174)

13. L-threonine ammonia-lyase, EC 4.3.1.19
   L-Threonine => 2-Oxobutyrate + NH3  (cytosol)
   Genes: MEint1091_CDS_2064

14. ATP:L-aspartate 4-phosphotransferase, EC 2.7.2.4
   L-Aspartate + H+ + ATP <=> 4-Phospho-L-aspartate + ADP  (cytosol)
   Genes: MEint1091_CDS_2916

15. L-Aspartate-4-semialdehyde:NADP+ oxidoreductase (phosphorylating), EC 1.2.1.11
   NADPH + 4-Phospho-L-aspartate => NADP + L-Aspartate4-semialdehyde + Phosphate  (cytosol)
   Genes: MEint1091_CDS_2918

16. ATP:(R)-glycerate 3-phosphotransferase, EC 2.7.1.31
   Glycerate + ATP <=> 3-Phosphoglycerate + ADP  (cytosol)
   Genes: MEint1091_CDS_3118

17. L-O-Phosphoserine phosphohydrolase, EC 3.1.3.3
   phosphoserine + H2O => H+ + Phosphate + L-Serine  (cytosol)
   Genes: MEint1091_CDS_3343 or MEint1091_CDS_2179

18. choline dehydrogenase, EC 1.1.1.1
   NAD + Choline <=> NADH + H+ + Betaine aldehyde  (cytosol)
   Genes: MEint1091_CDS_2451